AGORA2 Bacillus cereus VD115: Vitamin A metabolism
Organism: Bacillus cereus VD115
4 reactions and 10 genes.

- NAD+ + All-trans-Retinol <-> H+ + NADH + All-trans-Retinal in the cytosol. Retinol Dehydrogenase (All-Trans) (EC 1.1.1.1, 1.1.1.105), encoded by WP_000644528.1 or WP_001158485.1 or WP_000645277.1 or IIO_RS11635 or IIO_RS03025 or IIO_RS13760 or WP_000546067.1.
- All-trans-Retinol <-> 11-cis-retinol in the cytosol. Retinol Isomerase (11-Cis) (EC 5.2.1.7), encoded by WP_001231042.1.
- Palmitoyl-CoA (n-C16:0CoA) + 11-cis-retinol <-> 11-Cis-Retinyl-Palmitate + CoA in the cytosol. Long-Chain-Alcohol O-Fatty-Acyltransferase (EC 2.3.1.75, 2.3.1.76, 2.3.1.135), encoded by WP_000067216.1 or IIO_RS20930.
- Acyl coenzyme A + All-trans-Retinol <-> Retinyl Ester + CoA + H+ in the cytosol. Acyl-CoA:retinol O-acyltransferase, encoded by IIO_RS20930 or WP_000067216.1.

Genes: WP_000067216.1, IIO_RS20930, WP_000644528.1, WP_001158485.1, WP_000645277.1, IIO_RS11635, IIO_RS03025, IIO_RS13760, WP_000546067.1, WP_001231042.1